One subsystem of blankName (saracardoso/Metabolic_Models), a genome-scale metabolic model of Homo sapiens: 118 reactions and 107 genes.

- arachidonate + H+ + NADPH + O2 -> 7-HETE + H2O + NADP+ in the cytosol. MAR00931 (EC 1.14.14.1), encoded by CYP3A43 or CYP2D6 or CYP3A5 or CYP2C18 or CYP2E1 or CYP2J2 or CYP19A1 or CYP1B1 or CYP2C9 or CYP2C8 or CYP1A1 or CYP1A2 or CYP4B1 or CYP2U1 or CYP3A4 or CYP3A7 or CYP2C19 or CYP2S1 or CYP4F11 or CYP4Z1 or CYP4F12 or CYP4X1 or CYP4F8 or CYP2B6 or CYP2F1 or CYP2A13 or CYP2A7 or CYP2A6 or CYP3A7-CYP3A51P.
- arachidonate + H+ + NADPH + O2 -> 8-HETE + H2O + NADP+ in the cytosol. MAR00932 (EC 1.14.14.1), encoded by CYP3A43 or CYP2D6 or CYP3A5 or CYP2C18 or CYP2E1 or CYP2J2 or CYP19A1 or CYP1B1 or CYP2C9 or CYP2C8 or CYP1A1 or CYP1A2 or CYP4B1 or CYP2U1 or CYP3A4 or CYP3A7 or CYP2C19 or CYP2S1 or CYP4F11 or CYP4Z1 or CYP4F12 or CYP4X1 or CYP4F8 or CYP2B6 or CYP2F1 or CYP2A13 or CYP2A7 or CYP2A6 or CYP3A7-CYP3A51P.
- arachidonate + H+ + NADPH + O2 -> 9-HETE + H2O + NADP+ in the cytosol. MAR00933 (EC 1.14.14.1), encoded by CYP3A43 or CYP2D6 or CYP3A5 or CYP2C18 or CYP2E1 or CYP2J2 or CYP19A1 or CYP1B1 or CYP2C9 or CYP2C8 or CYP1A1 or CYP1A2 or CYP4B1 or CYP2U1 or CYP3A4 or CYP3A7 or CYP2C19 or CYP2S1 or CYP4F11 or CYP4Z1 or CYP4F12 or CYP4X1 or CYP4F8 or CYP2B6 or CYP2F1 or CYP2A13 or CYP2A7 or CYP2A6 or CYP3A7-CYP3A51P.
- arachidonate + H+ + NADPH + O2 -> 10-HETE + H2O + NADP+ in the cytosol. MAR00934 (EC 1.14.14.1), encoded by CYP3A43 or CYP2D6 or CYP3A5 or CYP2C18 or CYP2E1 or CYP2J2 or CYP19A1 or CYP1B1 or CYP2C9 or CYP2C8 or CYP1A1 or CYP1A2 or CYP4B1 or CYP2U1 or CYP3A4 or CYP3A7 or CYP2C19 or CYP2S1 or CYP4F11 or CYP4Z1 or CYP4F12 or CYP4X1 or CYP4F8 or CYP2B6 or CYP2F1 or CYP2A13 or CYP2A7 or CYP2A6 or CYP3A7-CYP3A51P. Closed in the default model.
- arachidonate + H+ + NADPH + O2 -> 11-HETE + H2O + NADP+ in the cytosol. MAR00935 (EC 1.14.14.1), encoded by CYP3A43 or CYP2D6 or CYP3A5 or CYP2C18 or CYP2E1 or CYP2J2 or CYP19A1 or CYP1B1 or CYP2C9 or CYP2C8 or CYP1A1 or CYP1A2 or CYP4B1 or CYP2U1 or CYP3A4 or CYP3A7 or CYP2C19 or CYP2S1 or CYP4F11 or CYP4Z1 or CYP4F12 or CYP4X1 or CYP4F8 or CYP2B6 or CYP2F1 or CYP2A13 or CYP2A7 or CYP2A6 or CYP3A7-CYP3A51P.
- arachidonate + H+ + NADPH + O2 -> 13-HETE + H2O + NADP+ in the cytosol. MAR00936 (EC 1.14.14.1), encoded by CYP3A43 or CYP2D6 or CYP3A5 or CYP2C18 or CYP2E1 or CYP2J2 or CYP19A1 or CYP1B1 or CYP2C9 or CYP2C8 or CYP1A1 or CYP1A2 or CYP4B1 or CYP2U1 or CYP3A4 or CYP3A7 or CYP2C19 or CYP2S1 or CYP4F11 or CYP4Z1 or CYP4F12 or CYP4X1 or CYP4F8 or CYP2B6 or CYP2F1 or CYP2A13 or CYP2A7 or CYP2A6 or CYP3A7-CYP3A51P.
- arachidonate + H+ + NADPH + O2 -> 16(R)-HETE + H2O + NADP+ in the cytosol. MAR00937 (EC 1.14.14.1), encoded by CYP3A43 or CYP2D6 or CYP3A5 or CYP2C18 or CYP2E1 or CYP2J2 or CYP19A1 or CYP1B1 or CYP2C9 or CYP2C8 or CYP1A1 or CYP1A2 or CYP4B1 or CYP2U1 or CYP3A4 or CYP3A7 or CYP2C19 or CYP2S1 or CYP4F11 or CYP4Z1 or CYP4F12 or CYP4X1 or CYP4F8 or CYP2B6 or CYP2F1 or CYP2A13 or CYP2A7 or CYP2A6.
- arachidonate + H+ + NADPH + O2 -> 17-HETE + H2O + NADP+ in the cytosol. MAR00938 (EC 1.14.14.1), encoded by CYP3A43 or CYP2D6 or CYP3A5 or CYP2C18 or CYP2E1 or CYP2J2 or CYP19A1 or CYP1B1 or CYP2C9 or CYP2C8 or CYP1A1 or CYP1A2 or CYP4B1 or CYP2U1 or CYP3A4 or CYP3A7 or CYP2C19 or CYP2S1 or CYP4F11 or CYP4Z1 or CYP4F12 or CYP4X1 or CYP4F8 or CYP2B6 or CYP2F1 or CYP2A13 or CYP2A7 or CYP2A6 or CYP3A7-CYP3A51P.
- arachidonate + H+ + NADPH + O2 -> 18-HETE + H2O + NADP+ in the cytosol. MAR00939 (EC 1.14.14.1), encoded by CYP3A43 or CYP2D6 or CYP3A5 or CYP2C18 or CYP2E1 or CYP2J2 or CYP19A1 or CYP1B1 or CYP2C9 or CYP2C8 or CYP1A1 or CYP1A2 or CYP4B1 or CYP2U1 or CYP3A4 or CYP3A7 or CYP2C19 or CYP2S1 or CYP4F11 or CYP4Z1 or CYP4F12 or CYP4X1 or CYP4F8 or CYP2B6 or CYP2F1 or CYP2A13 or CYP2A7 or CYP2A6 or CYP3A7-CYP3A51P.
- arachidonate + H+ + NADPH + O2 -> 19(S)-HETE + H2O + NADP+ in the cytosol. MAR00940 (EC 1.14.14.1), encoded by CYP3A43 or CYP2D6 or CYP3A5 or CYP2C18 or CYP2E1 or CYP2J2 or CYP19A1 or CYP1B1 or CYP2C9 or CYP2C8 or CYP1A1 or CYP1A2 or CYP4B1 or CYP2U1 or CYP3A4 or CYP3A7 or CYP2C19 or CYP2S1 or CYP4F11 or CYP4Z1 or CYP4F12 or CYP4X1 or CYP4F8 or CYP2B6 or CYP2F1 or CYP2A13 or CYP2A7 or CYP2A6.
- arachidonate + H+ + NADPH + O2 -> 20-hydroxy-arachidonate + H2O + NADP+ in the cytosol. MAR00941 (EC 1.14.15.3), encoded by CYP4A22 or CYP4A11. Closed in the default model.
- arachidonate + H+ + NADPH + O2 -> 5,6-EET + H2O + NADP+ in the cytosol. MAR00942 (EC 1.14.14.1), encoded by CYP3A43 or CYP2D6 or CYP3A5 or CYP2C18 or CYP2E1 or CYP2J2 or CYP19A1 or CYP1B1 or CYP2C9 or CYP2C8 or CYP1A1 or CYP1A2 or CYP4B1 or CYP2U1 or CYP3A4 or CYP3A7 or CYP2C19 or CYP2S1 or CYP4F11 or CYP4Z1 or CYP4F12 or CYP4X1 or CYP4F8 or CYP2B6 or CYP2F1 or CYP2A13 or CYP2A7 or CYP2A6. Closed in the default model.
- 5,6-EET + H2O -> 5,6-DHET in the cytosol. MAR00945 (EC 3.3.2.9, 3.3.2.10), encoded by EPHX2 or EPHX1.
- arachidonate + FADH2 + O2 -> 5,6-EET + FAD + H2O in the cytosol. MAR00943 (EC 1.14.14.1), encoded by CYP3A43 or CYP2D6 or CYP3A5 or CYP2C18 or CYP2E1 or CYP2J2 or CYP19A1 or CYP1B1 or CYP2C9 or CYP2C8 or CYP1A1 or CYP1A2 or CYP4B1 or CYP2U1 or CYP3A4 or CYP3A7 or CYP2C19 or CYP2S1 or CYP4F11 or CYP4Z1 or CYP4F12 or CYP4X1 or CYP4F8 or CYP2B6 or CYP2F1 or CYP2A13 or CYP2A7 or CYP2A6 or CYP3A7-CYP3A51P. PMID 8651708. Closed in the default model.
- arachidonate + FADH2 + O2 -> 5,6-EET + FAD + H2O in the endoplasmic reticulum. MAR00944 (EC 1.14.14.1), encoded by CYP3A43 or CYP2D6 or CYP3A5 or CYP2C18 or CYP2E1 or CYP2J2 or CYP19A1 or CYP1B1 or CYP2C9 or CYP2C8 or CYP1A1 or CYP1A2 or CYP4B1 or CYP2U1 or CYP3A4 or CYP3A7 or CYP2C19 or CYP2S1 or CYP4F11 or CYP4Z1 or CYP4F12 or CYP4X1 or CYP4F8 or CYP2B6 or CYP2F1 or CYP2A13 or CYP2A7 or CYP2A6 or CYP3A7-CYP3A51P. PMID 8651708.
- arachidonate + H+ + NADPH + O2 -> 8,9-EET + H2O + NADP+ in the cytosol. MAR00946 (EC 1.14.14.1), encoded by CYP3A43 or CYP2D6 or CYP3A5 or CYP2C18 or CYP2E1 or CYP2J2 or CYP19A1 or CYP1B1 or CYP2C9 or CYP2C8 or CYP1A1 or CYP1A2 or CYP4B1 or CYP2U1 or CYP3A4 or CYP3A7 or CYP2C19 or CYP2S1 or CYP4F11 or CYP4Z1 or CYP4F12 or CYP4X1 or CYP4F8 or CYP2B6 or CYP2F1 or CYP2A13 or CYP2A7 or CYP2A6. Closed in the default model.
- 8,9-EET + H2O -> 8,9-DHET in the cytosol. MAR00949 (EC 3.3.2.9, 3.3.2.10), encoded by EPHX2 or EPHX1.
- arachidonate + FADH2 + O2 -> 8,9-EET + FAD + H2O in the cytosol. MAR00947 (EC 1.14.14.1), encoded by CYP3A43 or CYP2D6 or CYP3A5 or CYP2C18 or CYP2E1 or CYP2J2 or CYP19A1 or CYP1B1 or CYP2C9 or CYP2C8 or CYP1A1 or CYP1A2 or CYP4B1 or CYP2U1 or CYP3A4 or CYP3A7 or CYP2C19 or CYP2S1 or CYP4F11 or CYP4Z1 or CYP4F12 or CYP4X1 or CYP4F8 or CYP2B6 or CYP2F1 or CYP2A13 or CYP2A7 or CYP2A6 or CYP3A7-CYP3A51P. PMID 8651708. Closed in the default model.
- arachidonate + FADH2 + O2 -> 8,9-EET + FAD + H2O in the endoplasmic reticulum. MAR00948 (EC 1.14.14.1), encoded by CYP3A43 or CYP2D6 or CYP3A5 or CYP2C18 or CYP2E1 or CYP2J2 or CYP19A1 or CYP1B1 or CYP2C9 or CYP2C8 or CYP1A1 or CYP1A2 or CYP4B1 or CYP2U1 or CYP3A4 or CYP3A7 or CYP2C19 or CYP2S1 or CYP4F11 or CYP4Z1 or CYP4F12 or CYP4X1 or CYP4F8 or CYP2B6 or CYP2F1 or CYP2A13 or CYP2A7 or CYP2A6 or CYP3A7-CYP3A51P. PMID 8651708.
- arachidonate + H+ + NADPH + O2 -> 11,12-EET + H2O + NADP+ in the cytosol. MAR00950 (EC 1.14.14.1), encoded by CYP3A43 or CYP2D6 or CYP3A5 or CYP2C18 or CYP2E1 or CYP2J2 or CYP19A1 or CYP1B1 or CYP2C9 or CYP2C8 or CYP1A1 or CYP1A2 or CYP4B1 or CYP2U1 or CYP3A4 or CYP3A7 or CYP2C19 or CYP2S1 or CYP4F11 or CYP4Z1 or CYP4F12 or CYP4X1 or CYP4F8 or CYP2B6 or CYP2F1 or CYP2A13 or CYP2A7 or CYP2A6. Closed in the default model.
- 11,12-EET + H2O -> 11,12-DHET in the cytosol. MAR00953 (EC 3.3.2.9, 3.3.2.10), encoded by EPHX2 or EPHX1.
- 11,12-EET + ATP + CoA + 2 H2O + NAD+ + O2 -> 9,10-epoxy-(6Z,12Z)-octadecadienoic acid + acetyl-CoA + AMP + H2O2 + NADH + PPi in the cytosol. MAR01065 (EC 1.1.1.35, 1.3.3.6, 2.3.1.154, 2.3.1.16, 3.1.2.2, 4.2.1.17, 5.1.99.4, 6.2.1.-), encoded by ACAA1 or HSD17B10 or HADHA or ACOX3 or ACOT7 or ACOT8 or ACOT2 or ECHS1 or SLC27A1 or HSD17B4 or BAAT or HADHB or HADH or SLC27A2 or SLC27A3 or AASDH or ACOX1 or ACSF2 or SLC27A4 or ACAA2 or ACSF3 or ACOT4 or ACOT1 or AMACR.
- 9,10-epoxy-(6Z,12Z)-octadecadienoic acid + ATP + CoA + 2 H2O + NAD+ + O2 -> 7,8-epoxy-(4Z,10Z)-hexadecadienoic acid + acetyl-CoA + AMP + 2 H+ + H2O2 + NADH + PPi in the cytosol. MAR01066 (EC 1.1.1.35, 1.3.3.6, 2.3.1.154, 2.3.1.16, 3.1.2.2, 4.2.1.17, 5.1.99.4, 6.2.1.-), encoded by ACAA1 or HSD17B10 or HADHA or ACOX3 or ACOT7 or ACOT8 or ACOT2 or ECHS1 or SLC27A1 or HSD17B4 or BAAT or HADHB or HADH or SLC27A2 or SLC27A3 or AASDH or ACOX1 or ACSF2 or SLC27A4 or ACAA2 or ACSF3 or ACOT4 or ACOT1 or AMACR.
- 7,8-epoxy-(4Z,10Z)-hexadecadienoic acid + ATP + CoA + 2 H2O + NAD+ + O2 -> 5,6-epoxy-(8Z)-tetradecenoic acid + acetyl-CoA + AMP + H2O2 + NADH + PPi in the cytosol. MAR01067 (EC 1.1.1.35, 1.3.3.6, 2.3.1.154, 2.3.1.16, 3.1.2.2, 4.2.1.17, 5.1.99.4, 6.2.1.-), encoded by ACAA1 or HSD17B10 or HADHA or ACOX3 or ACOT7 or ACOT8 or ACOT2 or ECHS1 or SLC27A1 or HSD17B4 or BAAT or HADHB or HADH or SLC27A2 or SLC27A3 or AASDH or ACOX1 or ACSF2 or SLC27A4 or ACAA2 or ACSF3 or ACOT4 or ACOT1 or AMACR.
- arachidonate + FADH2 + O2 -> 11,12-EET + FAD + H2O in the cytosol. MAR00951 (EC 1.14.14.1), encoded by CYP3A43 or CYP2D6 or CYP3A5 or CYP2C18 or CYP2E1 or CYP2J2 or CYP19A1 or CYP1B1 or CYP2C9 or CYP2C8 or CYP1A1 or CYP1A2 or CYP4B1 or CYP2U1 or CYP3A4 or CYP3A7 or CYP2C19 or CYP2S1 or CYP4F11 or CYP4Z1 or CYP4F12 or CYP4X1 or CYP4F8 or CYP2B6 or CYP2F1 or CYP2A13 or CYP2A7 or CYP2A6 or CYP3A7-CYP3A51P. PMID 8651708. Closed in the default model.
- arachidonate + H+ + NADPH + O2 -> 14,15-EET + H2O + NADP+ in the cytosol. MAR00954 (EC 1.14.14.1), encoded by CYP3A43 or CYP2D6 or CYP3A5 or CYP2C18 or CYP2E1 or CYP2J2 or CYP19A1 or CYP1B1 or CYP2C9 or CYP2C8 or CYP1A1 or CYP1A2 or CYP4B1 or CYP2U1 or CYP3A4 or CYP3A7 or CYP2C19 or CYP2S1 or CYP4F11 or CYP4Z1 or CYP4F12 or CYP4X1 or CYP4F8 or CYP2B6 or CYP2F1 or CYP2A13 or CYP2A7 or CYP2A6. Closed in the default model.
- 14,15-EET + H2O -> 14,15-DHET in the cytosol. MAR00957 (EC 3.3.2.9, 3.3.2.10), encoded by EPHX2 or EPHX1.
- 14,15-EET + ATP + CoA + 2 H2O + NAD+ + O2 -> 12,13-epoxy-(6Z,9Z)-octadecadienoic acid + acetyl-CoA + AMP + H2O2 + NADH + PPi in the cytosol. MAR01068 (EC 1.1.1.35, 1.3.3.6, 2.3.1.154, 2.3.1.16, 3.1.2.2, 4.2.1.17, 5.1.99.4, 6.2.1.-), encoded by ACAA1 or HSD17B10 or HADHA or ACOX3 or ACOT7 or ACOT8 or ACOT2 or ECHS1 or SLC27A1 or HSD17B4 or BAAT or HADHB or HADH or SLC27A2 or SLC27A3 or AASDH or ACOX1 or ACSF2 or SLC27A4 or ACAA2 or ACSF3 or ACOT4 or ACOT1 or AMACR.
- 12,13-epoxy-(6Z,9Z)-octadecadienoic acid + ATP + CoA + 2 H2O + NAD+ + O2 -> 10,11-epoxy-(4Z,7Z)-hexadecadienoic acid + acetyl-CoA + AMP + 2 H+ + H2O2 + NADH + PPi in the cytosol. MAR01069 (EC 1.1.1.35, 1.3.3.6, 2.3.1.154, 2.3.1.16, 3.1.2.2, 4.2.1.17, 5.1.99.4, 6.2.1.-), encoded by ACAA1 or HSD17B10 or HADHA or ACOX3 or ACOT7 or ACOT8 or ACOT2 or ECHS1 or SLC27A1 or HSD17B4 or BAAT or HADHB or HADH or SLC27A2 or SLC27A3 or AASDH or ACOX1 or ACSF2 or SLC27A4 or ACAA2 or ACSF3 or ACOT4 or ACOT1 or AMACR.
- 10,11-epoxy-(4Z,7Z)-hexadecadienoic acid + ATP + CoA + H+ + 2 H2O + NAD+ + O2 -> 8,9-epoxy-(5Z)-tetradecenoic acid + acetyl-CoA + AMP + H2O2 + NADH + PPi in the cytosol. MAR01070 (EC 1.1.1.35, 1.3.3.6, 2.3.1.154, 2.3.1.16, 3.1.2.2, 4.2.1.17, 5.1.99.4, 6.2.1.-), encoded by ACAA1 or HSD17B10 or HADHA or ACOX3 or ACOT7 or ACOT8 or ACOT2 or ECHS1 or SLC27A1 or HSD17B4 or BAAT or HADHB or HADH or SLC27A2 or SLC27A3 or AASDH or ACOX1 or ACSF2 or SLC27A4 or ACAA2 or ACSF3 or ACOT4 or ACOT1 or AMACR.
- arachidonate + FADH2 + O2 -> 14,15-EET + FAD + H2O in the cytosol. MAR00955 (EC 1.14.14.1), encoded by CYP3A43 or CYP2D6 or CYP3A5 or CYP2C18 or CYP2E1 or CYP2J2 or CYP19A1 or CYP1B1 or CYP2C9 or CYP2C8 or CYP1A1 or CYP1A2 or CYP4B1 or CYP2U1 or CYP3A4 or CYP3A7 or CYP2C19 or CYP2S1 or CYP4F11 or CYP4Z1 or CYP4F12 or CYP4X1 or CYP4F8 or CYP2B6 or CYP2F1 or CYP2A13 or CYP2A7 or CYP2A6 or CYP3A7-CYP3A51P. PMID 8651708. Closed in the default model.
- arachidonate + FADH2 + O2 -> 14,15-EET + FAD + H2O in the endoplasmic reticulum. MAR00956 (EC 1.14.14.1), encoded by CYP3A43 or CYP2D6 or CYP3A5 or CYP2C18 or CYP2E1 or CYP2J2 or CYP19A1 or CYP1B1 or CYP2C9 or CYP2C8 or CYP1A1 or CYP1A2 or CYP4B1 or CYP2U1 or CYP3A4 or CYP3A7 or CYP2C19 or CYP2S1 or CYP4F11 or CYP4Z1 or CYP4F12 or CYP4X1 or CYP4F8 or CYP2B6 or CYP2F1 or CYP2A13 or CYP2A7 or CYP2A6 or CYP3A7-CYP3A51P. PMID 8651708.
- arachidonate + O2 -> 5(S)-HPETE in the cytosol. MAR00958 (EC 1.13.11.34), encoded by ALOX5. PMID 3118366, 3164719, 3006030.
- 5(S)-HPETE -> H2O + leukotriene A4 in the cytosol. MAR00959 (EC 1.13.11.34), encoded by ALOX5. PMID 3164719, 3118366, 3006030.
- 5(S)-HPETE + 2 GSH -> 5(S)-HETE + GSSG + H2O in the cytosol. MAR00960 (EC 1.11.1.9), encoded by GPX7 or PRDX6 or GPX8 or GPX4 or GPX2 or GPX6 or GPX3 or GPX5 or GPX1. Closed in the default model.
- 5(S)-HETE + 2 H+ + O2 -> H2O + leukotriene B4 in the cytosol. MAR00961 (EC 1.13.11.31), encoded by ALOX12. PMID 1326548, 7929234. Closed in the default model.
- leukotriene B4 + NADP+ <-> 5-oxo-12-HETE + H+ + NADPH in the cytosol. Carbonyl Reductase (NADPH) (EC 1.1.1.184), encoded by CBR1 or CBR3. PMID 1326548, 7929234.
- 5-oxo-12-HETE <-> 5-oxo-6-trans-LTB4 in the cytosol. MAR00979, no gene assigned. PMID 1326548, 7929234.
- 5,12-DiHETE + NADP+ <-> 5-oxo-12-HETE + H+ + NADPH in the cytosol. MAR00980 (EC 1.1.1.184), encoded by DHRS4 or CBR1 or CBR3. PMID 7929234, 1326548.
- H+ + leukotriene B4 + NADPH + O2 -> 5,12,20-TriHETE + H2O + NADP+ in the cytosol. Leukotriene-B4 20-Monooxygenase (EC 1.14.13.30), no gene assigned. PMID 10224163, 2377602, 9837935. Closed in the default model.
- 5(S)-HETE + H+ + NADPH + O2 -> 20-hydroxy-5S-HETE + H2O + NADP+ in the cytosol. MAR00969 (EC 1.14.13.30), encoded by CYP4F11 or CYP4F22 or CYP4F2 or CYP4F8 or CYP4F3. PMID 7929234, 1326548.
- 5(S)-HETE + 2 H+ + O2 -> 5,15-DiHETE + H2O in the cytosol. MAR00971 (EC 1.13.11.34), encoded by ALOX5. PMID 1326548, 7929234.
- 5(S)-HETE + NADP+ <-> 5-oxo-ETE + H+ + NADPH in the cytosol. MAR00973 (EC 1.1.1.184), encoded by DHRS4 or CBR1 or CBR3. PMID 1326548, 7929234.
- 5-oxo-ETE + 2 H+ + O2 -> 5-oxo-12-HETE + H2O in the cytosol. MAR00976 (EC 1.13.11.31), encoded by ALOX12. PMID 7929234, 1326548. Closed in the default model.
- 2 5-oxo-ETE + O2 -> 2 5-oxo-12-HETE in the cytosol. Arachidonate 12-Lipoxygenase (EC 1.13.11.31), encoded by ALOX12. PMID 1326548, 7929234.
- 5(S)-HPETE + 2 GSH -> 5(S)-HETE + GSSG + H2O in the mitochondria. MAR00963 (EC 1.11.1.9), encoded by GPX7 or PRDX6 or GPX8 or GPX4 or GPX2 or GPX6 or GPX3 or GPX5 or GPX1.
- 5(S)-HETE + 2 H+ + O2 -> H2O + leukotriene B4 in the mitochondria. MAR00964 (EC 1.13.11.31), encoded by ALOX12. PMID 1326548, 7929234. Closed in the default model.
- leukotriene B4 + NADP+ <-> H+ + NADPH + 5-oxo-12-HETE in the mitochondria. Carbonyl Reductase (NADPH) (EC 1.1.1.184), encoded by DHRS4. PMID 1326548, 7929234.
- 5(S)-HETE + NADP+ <-> H+ + NADPH + 5-oxo-ETE in the mitochondria. Carbonyl Reductase (NADPH) (EC 1.1.1.184), encoded by DHRS4. PMID 1326548, 7929234.
- O2 + 2 5-oxo-ETE -> 2 5-oxo-12-HETE in the mitochondria. Arachidonate 12-Lipoxygenase (EC 1.13.11.31), no gene assigned. PMID 1326548, 7929234.
- 5(S)-HETE + 2 H+ + O2 -> H2O + leukotriene B4 in the endoplasmic reticulum. MAR00967 (EC 1.13.11.31), encoded by ALOX12. PMID 1326548, 7929234. Closed in the default model.
- 5,12-DiHETE + H+ + NADPH + O2 -> 5,12,20-TriHETE + H2O + NADP+ in the cytosol. MAR00981 (EC 1.14.13.30), encoded by CYP4F11 or CYP4F22 or CYP4F2 or CYP4F8 or CYP4F3. PMID 9837935, 2377602, 10224163.
- arachidonate + O2 -> 15(S)-HPETE in the cytosol. MAR00983 (EC 1.13.11.33), encoded by ALOX15 or ALOX15B. Closed in the default model.
- 15(S)-HPETE <-> 15H-11,12-EETA in the cytosol. MAR00991 (EC 1.14.14.1), encoded by CYP3A43 or CYP2D6 or CYP3A5 or CYP2C18 or CYP2E1 or CYP2J2 or CYP19A1 or CYP1B1 or CYP2C9 or CYP2C8 or CYP1A1 or CYP1A2 or CYP4B1 or CYP2U1 or CYP3A4 or CYP3A7 or CYP2C19 or CYP2S1 or CYP4F11 or CYP4Z1 or CYP4F12 or CYP4X1 or CYP4F8 or CYP2B6 or CYP2F1 or CYP2A13 or CYP2A7 or CYP2A6.
- 11,12,15-THETA <-> 15H-11,12-EETA + H2O in the cytosol. MAR00992 (EC 1.14.14.1), encoded by CYP3A43 or CYP2D6 or CYP3A5 or CYP2C18 or CYP2E1 or CYP2J2 or CYP19A1 or CYP1B1 or CYP2C9 or CYP2C8 or CYP1A1 or CYP1A2 or CYP4B1 or CYP2U1 or CYP3A4 or CYP3A7 or CYP2C19 or CYP2S1 or CYP4F11 or CYP4Z1 or CYP4F12 or CYP4X1 or CYP4F8 or CYP2B6 or CYP2F1 or CYP2A13 or CYP2A7 or CYP2A6.
- 11h-14,15-EETA <-> 15(S)-HPETE in the cytosol. MAR00993 (EC 1.14.14.1), encoded by CYP3A43 or CYP2D6 or CYP3A5 or CYP2C18 or CYP2E1 or CYP2J2 or CYP19A1 or CYP1B1 or CYP2C9 or CYP2C8 or CYP1A1 or CYP1A2 or CYP4B1 or CYP2U1 or CYP3A4 or CYP3A7 or CYP2C19 or CYP2S1 or CYP4F11 or CYP4Z1 or CYP4F12 or CYP4X1 or CYP4F8 or CYP2B6 or CYP2F1 or CYP2A13 or CYP2A7 or CYP2A6.
- 15(S)-HPETE + O2 -> 5,6-epoxytetraene + H2O2 in the cytosol. MAR01015 (EC 1.13.11.34), encoded by ALOX5. PMID 9870464, 11323741.
- 5,6-epoxytetraene + H2O <-> lipoxin B4 in the cytosol. MAR01020 (EC 3.3.2.9, 3.3.2.10), encoded by EPHX2 or EPHX1. PMID 11323741, 9870464.
- 5,6-epoxytetraene + H2O -> lipoxin A4 in the cytosol. MAR01025 (EC 3.3.2.9, 3.3.2.10), encoded by EPHX2 or EPHX1. PMID 9870464, 11323741. Closed in the default model.
- arachidonate + O2 -> 15(S)-HPETE in the nucleus. MAR00985 (EC 1.13.11.33), encoded by ALOX15 or ALOX15B.
- 14,15-DiHETE <-> 15(S)-HPETE in the nucleus. MAR01011 (EC 1.13.11.31), encoded by ALOX12. PMID 10224163.
- 15(S)-HPETE + O2 -> 5,6-epoxytetraene + H2O2 in the nucleus. MAR01016 (EC 1.13.11.34), encoded by ALOX5. PMID 9870464, 11323741.
- 5,6-epoxytetraene + H2O <-> lipoxin B4 in the nucleus. MAR01021 (EC 3.3.2.9, 3.3.2.10), encoded by EPHX2 or EPHX1. PMID 11323741, 9870464.
- 5,6-epoxytetraene + H2O <-> lipoxin A4 in the nucleus. MAR01026 (EC 3.3.2.9, 3.3.2.10), encoded by EPHX2 or EPHX1. PMID 9870464, 11323741.
- arachidonate + O2 -> 15(S)-HPETE in the endoplasmic reticulum. MAR00986 (EC 1.13.11.33), encoded by ALOX15 or ALOX15B.
- 15(S)-HPETE + O2 -> 5,6-epoxytetraene + H2O2 in the endoplasmic reticulum. MAR01017 (EC 1.13.11.34), encoded by ALOX5. PMID 9870464, 11323741.
- 5,6-epoxytetraene + H2O <-> lipoxin B4 in the endoplasmic reticulum. MAR01022 (EC 3.3.2.9, 3.3.2.10), encoded by EPHX2 or EPHX1. PMID 11323741, 9870464.
- 5,6-epoxytetraene + H2O <-> lipoxin A4 in the endoplasmic reticulum. MAR01027 (EC 3.3.2.9, 3.3.2.10), encoded by EPHX2 or EPHX1. PMID 9870464, 11323741.
- 11,14,15-THETA <-> 11h-14,15-EETA + H2O in the cytosol. MAR00994 (EC 1.14.14.1), encoded by CYP3A43 or CYP2D6 or CYP3A5 or CYP2C18 or CYP2E1 or CYP2J2 or CYP19A1 or CYP1B1 or CYP2C9 or CYP2C8 or CYP1A1 or CYP1A2 or CYP4B1 or CYP2U1 or CYP3A4 or CYP3A7 or CYP2C19 or CYP2S1 or CYP4F11 or CYP4Z1 or CYP4F12 or CYP4X1 or CYP4F8 or CYP2B6 or CYP2F1 or CYP2A13 or CYP2A7 or CYP2A6.
- arachidonate + H+ + NADPH + O2 -> 15(R)-HETE + H2O + NADP+ in the cytosol. MAR00995 (EC 1.14.99.1), encoded by PTGS2 or PTGS1.
- 15(R)-HETE + O2 -> (5S,6S)-epoxy-(15R)-hydroxy-ETE + H2O in the cytosol. MAR00998 (EC 1.13.11.34), encoded by ALOX5. PMID 11323741, 11323741, 9870464.
- (5S,6S)-epoxy-(15R)-hydroxy-ETE + H2O <-> 15-epi-lipoxin A4 in the cytosol. MAR01002 (EC 3.3.2.9, 3.3.2.10), encoded by EPHX2 or EPHX1. PMID 11323741, 9870464, 11323741.
- (5S,6S)-epoxy-(15R)-hydroxy-ETE + H2O <-> 15-epi-lipoxin B4 in the cytosol. MAR01006 (EC 3.3.2.9, 3.3.2.10), encoded by EPHX2 or EPHX1. PMID 11323741, 11323741, 9870464.
- arachidonate + H+ + NADPH + O2 -> 15(R)-HETE + H2O + NADP+ in the endoplasmic reticulum. MAR00997 (EC 1.14.99.1), encoded by PTGS2 or PTGS1.
- 15(R)-HETE + O2 -> (5S,6S)-epoxy-(15R)-hydroxy-ETE + H2O in the endoplasmic reticulum. MAR01000 (EC 1.13.11.34), encoded by ALOX5. PMID 11323741, 11323741, 9870464.
- (5S,6S)-epoxy-(15R)-hydroxy-ETE + H2O <-> 15-epi-lipoxin A4 in the endoplasmic reticulum. MAR01004 (EC 3.3.2.9, 3.3.2.10), encoded by EPHX2 or EPHX1. PMID 11323741, 9870464, 11323741.
- (5S,6S)-epoxy-(15R)-hydroxy-ETE + H2O <-> 15-epi-lipoxin B4 in the endoplasmic reticulum. MAR01008 (EC 3.3.2.9, 3.3.2.10), encoded by EPHX2 or EPHX1. PMID 11323741, 11323741, 9870464.
- 14,15-DiHETE -> 15(S)-HPETE in the cytosol. MAR01010 (EC 1.13.11.31), encoded by ALOX12. PMID 10224163. Closed in the default model.
- 14,15-DiHETE + 2 H+ + O2 -> H2O + lipoxin B4 in the cytosol. MAR01013 (EC 1.13.11.34), encoded by ALOX5. PMID 9870464, 11323741.
- 14,15-DiHETE + 2 H+ + O2 -> H2O + lipoxin B4 in the nucleus. MAR01014 (EC 1.13.11.34), encoded by ALOX5. PMID 9870464, 11323741.
- arachidonate + O2 -> 12(S)-HPETE in the cytosol. MAR01029 (EC 1.13.11.31), encoded by ALOX12. Closed in the default model.
- 12(S)-HPETE + 2 GSH -> 12(S)-HETE + GSSG + H2O in the cytosol. MAR01037 (EC 1.13.11.31), encoded by ALOX12.
- 12(S)-HETE + NADP+ -> 12-oxoETE + H+ + NADPH in the cytosol. MAR01040, no gene assigned.
- 12(S)-HETE + H+ + NADPH + O2 -> 12,20-diHETE + H2O + NADP+ in the cytosol. MAR01071 (EC 1.14.13.30), encoded by CYP4F11 or CYP4F22 or CYP4F2 or CYP4F8 or CYP4F3. PMID 3040745.
- 12(S)-HETE + 2 H+ + O2 -> 11,12-dihydroxy-(5E,7E,9E,14Z)-eicosatetraenoate + H2O in the cytosol. MAR01073 (EC 1.13.11.31), encoded by ALOX12.
- 12(S)-HETE + H+ + NADH <-> 12-hetre + NAD+ in the cytosol. MAR01074 (EC 1.3.1.-), encoded by PTGR1 or HSD17B12 or TECRL.
- 12(S)-HETE + 2 H+ + O2 -> H2O + leukotriene B4 in the cytosol. MAR01075 (EC 1.13.11.34), encoded by ALOX5. PMID 9837935, 2377602, 10224163.
- 12(S)-HPETE <-> hepoxilin B3 in the cytosol. MAR01041 (EC 5.4.4.-), no gene assigned.
- H2O + hepoxilin B3 <-> trioxilin B3 in the cytosol. MAR01042, no gene assigned.
- 12(S)-HPETE <-> hepoxilin A3 in the cytosol. MAR01043 (EC 1.11.1.9), encoded by GPX7 or PRDX6 or GPX8 or GPX4 or GPX2 or GPX6 or GPX3 or GPX5 or GPX1. PMID 9837935, 3942774, 2377602, 10224163.
- GSH + hepoxilin A3 <-> hepoxilin A3-c in the cytosol. MAR01050 (EC 2.5.1.18), encoded by MGST1 or GSTO2 or GSTP1 or MGST2 or GSTT2 or GSTZ1 or GSTT2B or GSTM1 or GSTM5 or GSTM3 or MGST3 or PTGES or GSTO1 or HPGDS or GSTM4 or GSTA4 or GSTA3 or GSTA5 or GSTK1 or GSTM2 or GSTA1 or GSTA2. PMID 9755286.
- H2O + hepoxilin A3 <-> trioxilin A3 in the cytosol. MAR01055 (EC 3.3.2.9, 3.3.2.10), encoded by EPHX2 or EPHX1. PMID 3942774.
- H+ + hepoxilin A3 + NADPH + O2 -> 20-OH-hepoxilin A3 + H2O + NADP+ in the cytosol. MAR01059 (EC 1.14.13.30), encoded by CYP4F11 or CYP4F22 or CYP4F2 or CYP4F8 or CYP4F3. PMID 9837935, 2377602, 10224163.
- arachidonate + O2 -> 12(S)-HPETE in the extracellular. MAR01030 (EC 1.13.11.31), encoded by ALOX12. Closed in the default model.
- 12(S)-HPETE <-> hepoxilin A3 in the extracellular. MAR01045 (EC 1.11.1.9), encoded by GPX7 or PRDX6 or GPX8 or GPX4 or GPX2 or GPX6 or GPX3 or GPX5 or GPX1. PMID 9837935, 3942774, 2377602, 10224163.
- arachidonate + O2 -> 12(S)-HPETE in the endoplasmic reticulum. MAR01033 (EC 1.13.11.31), encoded by ALOX12.
- 12(S)-HPETE + 2 GSH -> 12(S)-HETE + GSSG + H2O in the endoplasmic reticulum. MAR01039 (EC 1.13.11.31), encoded by ALOX12.
- 12(S)-HETE + H+ + NADPH + O2 -> 12,20-diHETE + H2O + NADP+ in the endoplasmic reticulum. MAR01072 (EC 1.14.13.30), encoded by CYP4F11 or CYP4F22 or CYP4F2 or CYP4F8 or CYP4F3. PMID 3040745.
- 12(S)-HETE + 2 H+ + O2 -> H2O + leukotriene B4 in the endoplasmic reticulum. MAR01077 (EC 1.13.11.34), encoded by ALOX5. PMID 9837935, 2377602, 10224163.
- 12(S)-HPETE <-> hepoxilin A3 in the endoplasmic reticulum. MAR01049 (EC 1.11.1.9), encoded by GPX7 or PRDX6 or GPX8 or GPX4 or GPX2 or GPX6 or GPX3 or GPX5 or GPX1. PMID 9837935, 3942774, 2377602, 10224163.
- H2O + hepoxilin A3 <-> trioxilin A3 in the endoplasmic reticulum. MAR01057 (EC 3.3.2.9, 3.3.2.10), encoded by EPHX2 or EPHX1. PMID 3942774.
- H+ + hepoxilin A3 + NADPH + O2 -> 20-OH-hepoxilin A3 + H2O + NADP+ in the endoplasmic reticulum. MAR01061 (EC 1.14.13.30), encoded by CYP4F11 or CYP4F22 or CYP4F2 or CYP4F8 or CYP4F3. PMID 9837935, 2377602, 10224163.
- arachidonate + O2 -> 8(S)-HPETE in the cytosol. MAR01062 (EC 1.13.11.31), encoded by ALOX12.
- 8(S)-HPETE + 2 GSH -> 8(S)-HETE + GSSG + H2O in the cytosol. MAR01063 (EC 1.13.11.31), encoded by ALOX12.
- arachidonate + O2 -> (11R)-HPETE in the cytosol. MAR01064 (EC 1.13.11.31), encoded by ALOX12.
- arachidonyl-CoA + H2O -> arachidonate + CoA + H+ in the peroxisome. MAR03015 (EC 3.1.2.2, 3.1.2.22), encoded by ACOT7 or ACOT2 or PPT1 or BAAT or ACOT4 or ACOT1 or ACOT6 or PPT2 or EGFL8. PMID 10092594, 6151837. Closed in the default model.
- arachidonate + O2 -> 15(S)-HPETE in the peroxisome. MAR00987 (EC 1.13.11.33), encoded by ALOX15 or ALOX15B.
- 15(S)-HPETE + O2 -> 5,6-epoxytetraene + H2O2 in the peroxisome. MAR01018 (EC 1.13.11.34), encoded by ALOX5. PMID 9870464, 11323741.
- 5,6-epoxytetraene + H2O <-> lipoxin B4 in the peroxisome. MAR01023 (EC 3.3.2.9, 3.3.2.10), encoded by EPHX2 or EPHX1. PMID 11323741, 9870464.
- 5,6-epoxytetraene + H2O <-> lipoxin A4 in the peroxisome. MAR01028 (EC 3.3.2.9, 3.3.2.10), encoded by EPHX2 or EPHX1. PMID 9870464, 11323741.
- arachidonate + H+ + NADPH + O2 -> 15(R)-HETE + H2O + NADP+ in the peroxisome. MAR00996 (EC 1.14.99.1), encoded by PTGS2 or PTGS1.
- 15(R)-HETE + O2 -> (5S,6S)-epoxy-(15R)-hydroxy-ETE + H2O in the peroxisome. MAR00999 (EC 1.13.11.34), encoded by ALOX5. PMID 11323741, 11323741, 9870464.
- (5S,6S)-epoxy-(15R)-hydroxy-ETE + H2O <-> 15-epi-lipoxin A4 in the peroxisome. MAR01003 (EC 3.3.2.9, 3.3.2.10), encoded by EPHX2 or EPHX1. PMID 11323741, 9870464, 11323741.
- (5S,6S)-epoxy-(15R)-hydroxy-ETE + H2O <-> 15-epi-lipoxin B4 in the peroxisome. MAR01007 (EC 3.3.2.9, 3.3.2.10), encoded by EPHX2 or EPHX1. PMID 11323741, 11323741, 9870464.
- arachidonate + O2 -> 12(S)-HPETE in the peroxisome. MAR01034 (EC 1.13.11.31), encoded by ALOX12.
- 12(S)-HPETE <-> hepoxilin A3 in the peroxisome. MAR01048 (EC 1.11.1.9), encoded by GPX7 or PRDX6 or GPX8 or GPX4 or GPX2 or GPX6 or GPX3 or GPX5 or GPX1. PMID 9837935, 3942774, 2377602, 10224163.
- GSH + hepoxilin A3 <-> hepoxilin A3-c in the peroxisome. MAR01054 (EC 2.5.1.18), encoded by MGST1 or GSTO2 or GSTP1 or MGST2 or GSTT2 or GSTZ1 or GSTT2B or GSTM1 or GSTM5 or GSTM3 or MGST3 or PTGES or GSTO1 or HPGDS or GSTM4 or GSTA4 or GSTA3 or GSTA5 or GSTK1 or GSTM2 or GSTA1 or GSTA2. PMID 9755286.
- H2O + hepoxilin A3 <-> trioxilin A3 in the peroxisome. MAR01058 (EC 3.3.2.9, 3.3.2.10), encoded by EPHX2 or EPHX1. PMID 3942774.

Genes: CYP3A43, CYP2D6, CYP3A5, CYP2C18, CYP2E1, CYP2J2, CYP19A1, CYP1B1, CYP2C9, CYP2C8, CYP1A1, CYP1A2, CYP4B1, CYP2U1, CYP3A4, CYP3A7, CYP2C19, CYP2S1, CYP4F11, CYP4Z1, CYP4F12, CYP4X1, CYP4F8, CYP2B6, CYP2F1, CYP2A13, CYP2A7, CYP2A6, CYP3A7-CYP3A51P, CYP4A22, CYP4A11, EPHX2, EPHX1, ALOX5, GPX7, PRDX6, GPX8, GPX4, GPX2, GPX6, GPX3, GPX5, GPX1, ALOX12, CYP4F22, CYP4F2, CYP4F3, DHRS4, CBR1, CBR3, ALOX15, ALOX15B, PTGS2, PTGS1, MGST1, GSTO2, GSTP1, MGST2, GSTT2, GSTZ1, GSTT2B, GSTM1, GSTM5, GSTM3, MGST3, PTGES, GSTO1, HPGDS, GSTM4, GSTA4, GSTA3, GSTA5, GSTK1, GSTM2, GSTA1, GSTA2, ACAA1, HSD17B10, HADHA, ACOX3, ACOT7, ACOT8, ACOT2, ECHS1, SLC27A1, HSD17B4, BAAT, HADHB, HADH, SLC27A2, SLC27A3, AASDH, ACOX1, ACSF2, SLC27A4, ACAA2, ACSF3, ACOT4, ACOT1, AMACR, PTGR1, HSD17B12, TECRL, PPT1, ACOT6, PPT2, EGFL8

Subsystem: Arachidonic acid metabolism